Draft_meliloti_refined_model (diCenzo-GC/Tn-Core): Chloroalkane and chloroalkene degradation
Organism: an organism or community that the file does not name
3 reactions and 35 genes.
The model file names no subsystems; reactions are grouped by the subsystem or pathway that their identifiers have in BiGG, VMH, KEGG or MetaCyc, so a group may be only a fragment of its pathway.

1. trans-3-Chloro-2-propene-1-ol:NAD+ oxidoreductase, EC 1.1.1.1
   NAD + trans-3-Chloro-2-propene-1-ol <=> H+ + NADH + 3-Chloroallyl aldehyde  (cytosol)
   Genes: smb20388 or smc01816 or sma1296 or smc00680 or smc01582 or smc04270
   Note: PROTEIN_ASSOCIATION:(smb20388 or smc01816 or sma1296 or smc00680 or smc01582 or smc04270)

2. cis-3-Chloro-2-propene-1-ol:NAD+ oxidoreductase, EC 1.1.1.1
   NAD + cis-3-Chloro-2-propene-1-ol <=> H+ + NADH + cis-3-Chloroallyl aldehyde  (cytosol)
   Genes: smc01582 or sma1296 or smc00680 or smc04270 or smc01816 or smb20388
   Note: PROTEIN_ASSOCIATION:(smc01582 or sma1296 or smc00680 or smc04270 or smc01816 or smb20388)

3. dichloromethane chloride lyase adding H2O chloride hydrolysing formaldehyde forming, EC 4.5.1.3
   H2O + Dichloromethane <=> 2 H+ + Formaldehyde + 2 Cl-  (cytosol)
   Genes: sma0601 or sma0570 or smc04172 or smc04292 or smc02176 or sma0464 or smc00339 or smc01491 or smc04307 or smb20539 or smb21257 or sma0664 or smc02285 or sma1583 or sma1591 or sma1103 or smc03985 or sma0579 or smb20707 or sma1045 or sma2357 or smb20300 or smb20257 or sma1789 or smb20776 or smb21086 or smc00621 or sma1046 or smb21258
   Note: PROTEIN_ASSOCIATION:(sma0601 or sma0570 or smc04172 or smc04292 or smc02176 or sma0464 or smc00339 or smc01491 or smc04307 or smb20539 or smb21257 or sma0664 or smc02285 or sma1583 or sma1591 or sma1103 or smc03985 or sma0579 or smb20707 or sma1045 or sma2357 or smb20300 or smb20257 or sma1789 or smb20776 or smb21086 or smc00621 or sma1046 or smb21258)